Organism: Homo sapiens
Category: Metabolic

## Summary
A triglyceride (TG, triacylglycerol, TAG, or triacylglyceride) is an ester derived from glycerol and three fatty acids. Triglycerides are the main constituents of body fat in humans and other animals, as well as vegetable fat. They are also present in the blood to enable the bidirectional transference of adipose fat and blood glucose from the liver, and are a major component of human skin oils. (Wikipedia) De novo biosynthesis of triglycerides is also known as the phosphatidic acid pathway, and it is mainly associated with the liver and adipose tissue. All membrane-localized enzymes are coloured dark green in the image. First, dihydroxyacetone phosphate (or glycerone phosphate) from glycolysis is used by the cytosolic enzyme glycerol-3-phosphate dehydrogenase [NAD(+)] to synthesize sn-glycerol 3-phosphate. Second, the mitochondrial outer membrane enzyme glycerol-3-phosphate acyltransferase esterifies an acyl-group to the sn-1 position of sn-glycerol 3-phosphate to form 1-acyl-sn-glycerol 3-phosphate (lysophosphatidic acid or LPA). The next three steps are localized to the endoplasmic reticulum membrane. The enzyme 1-acyl-sn-glycerol-3-phosphate acyltransferase converts LPA into phosphatidic acid (1,2-diacyl-sn-glycerol 3-phosphate) by esterifying an acyl-group to the sn-2 position of the glycerol backbone. Next, magnesium-dependent phosphatidate phosphatase catalyzes the conversion of phosphatidic acid into diacylglycerol. Last, the enzyme diacylglycerol O-acyltransferase synthesizes triacylglycerol from diacylglycerol and a fatty acyl-CoA.

## Steps
1. NADH + Dihydroxyacetone phosphate + Hydrogen Ion => NAD + Glycerol 3-phosphate; catalysed by Glycerol-3-phosphate dehydrogenase [NAD(+)], cytoplasmic (GPD1)
2. Isotetracosanoyl-CoA + Glycerol 3-phosphate => Coenzyme A + LPA(i-24:0/0:0); catalysed by Glycerol-3-phosphate acyltransferase 1, mitochondrial (GPAM)
3. Tridecanoyl-CoA + LPA(i-24:0/0:0) => Coenzyme A + PA(i-24:0/13:0); catalysed by 1-acyl-sn-glycerol-3-phosphate acyltransferase alpha (AGPAT1)
4. Water + PA(i-24:0/13:0) => Phosphate + DG(i-24:0/13:0/0:0); catalysed by Phosphatidate phosphatase LPIN1 (LPIN1)
5. Tetradecanoyl-CoA + DG(i-24:0/13:0/0:0) => Coenzyme A + TG(i-24:0/13:0/14:0); catalysed by Diacylglycerol O-acyltransferase 1 (DGAT1)

## Linked pathways
Glycolysis via Dihydroxyacetone phosphate

## Proteins
Glycerol-3-phosphate acyltransferase 1, mitochondrial (GPAM, Q9HCL2); Glycerol-3-phosphate dehydrogenase [NAD(+)], cytoplasmic (GPD1, P21695); 1-acyl-sn-glycerol-3-phosphate acyltransferase alpha (AGPAT1, Q99943); Diacylglycerol O-acyltransferase 1 (DGAT1, O75907); Phosphatidate phosphatase LPIN1 (LPIN1, Q14693)

## Metabolites
Coenzyme A; DG(i-24:0/13:0/0:0); Dihydroxyacetone phosphate; Glycerol 3-phosphate; Hydrogen Ion; Isotetracosanoyl-CoA; LPA(i-24:0/0:0); NAD; NADH; PA(i-24:0/13:0); Phosphate; TG(i-24:0/13:0/14:0); Tetradecanoyl-CoA; Tridecanoyl-CoA; Water

## References
PMID 18238778, PMID 21873652, PMID 16214399, PMID 8944226, PMID 24549054, PMID 7772607, PMID 14702039, PMID 17974005

Pathway: De Novo Triacylglycerol Biosynthesis TG(i-24:0/13:0/14:0) (SMP0042511, PW043415)